AGORA2 Helicobacter pylori GAM250AFi: Pyrimidine catabolism
Organism: Helicobacter pylori GAM250AFi
11 reactions and 6 genes.
Reactions are grouped by the subsystem they have in other AGORA2 strains.

- 2-Deoxy-5-hydroxymethylcytidine-5-diphosphate + ATP ⇌ 2-Deoxy-5-hydroxymethylcytidine-5-triphosphate + ADP in the cytoplasm. ATP:2-deoxy-5-hydroxymethylcytidine-5-diphosphate phosphotransferase, encoded by WP_000813752.1.
- dUTP + H2O → dUMP + H+ + Diphosphate in the cytoplasm. DUTP Diphosphatase (EC 3.6.1.-, 3.6.1.23, 3.6.1.9), encoded by HMPREF1411_RS06815. Rhea 10251; KEGG R02100; MetaNetX MNXR97822.
- dUMP + H2O → Deoxyuridine + phosphate in the cytoplasm. 5-Nucleotidase (dUMP) (EC 3.1.3.5, 3.1.3.89), encoded by WP_001950188.1 or HMPREF1411_RS04610. Rhea 29358; KEGG R02102; MetaNetX MNXR102028.
- H2O + UMP → phosphate + Uridine in the cytoplasm. 5-Nucleotidase (UMP) (EC 3.1.3.5), encoded by WP_001950188.1. Rhea 29362; KEGG R00963; MetaNetX MNXR102032.
- dCMP + H2O → Deoxycytidine + phosphate in the cytoplasm. 5-Nucleotidase (dCMP) (EC 3.1.3.5, 3.1.3.89), encoded by WP_001950188.1. Rhea 29366; KEGG R01664; MetaNetX MNXR102033.
- Deoxycytidine + H2O + H+ → Deoxyuridine + Ammonium in the cytoplasm. Deoxycytidine Deaminase (EC 3.5.4.5), encoded by HMPREF1411_RS05225. Rhea 13436; KEGG R02485; MetaNetX MNXR97207.
- CMP + H2O → Cytidine + phosphate in the cytoplasm. 5-Nucleotidase (CMP) (EC 3.1.3.5, 3.1.3.91), encoded by WP_001950188.1. Rhea 29370; KEGG R00511; MetaNetX MNXR102034.
- Cytidine + H2O + H+ → Ammonium + Uridine in the cytoplasm. Cytidine Deaminase (EC 3.5.4.5), encoded by HMPREF1411_RS05225. Rhea 16072; KEGG R01878; MetaNetX MNXR97039.
- dTMP + H2O → phosphate + Thymidine in the cytoplasm. 5-Nucleotidase (dTMP) (EC 3.1.3.35, 3.1.3.5, 3.1.3.89), encoded by WP_001950188.1. Rhea 11083; KEGG R01569; MetaNetX MNXR102035.
- 5,6-dihydrouracil + NAD+ → H+ + NADH + uracil in the cytoplasm. 5, 6-Dihydrouracil:NAD+ Oxidoreductase (EC 1.3.1.1), encoded by WP_001950281.1. MetaNetX MNXR5810.
- H+ + NADH + Thymine → 5,6-dihydrothymine + NAD+ in the cytoplasm. 5, 6-Dihydrothymine:NAD+ Oxidoreductase (EC 1.3.1.1), encoded by WP_001950281.1. KEGG R01414; MetaNetX MNXR105323.